Pyrimidine metabolism in Paracoccus denitrificans
Subsystem of Paracoccus_MinimalMedia_exchanges (Riemer1818/cattlelyst_models_2021), a genome-scale metabolic model of Paracoccus denitrificans. It holds 50 reactions and 46 genes.
The model file names no subsystems; reactions are grouped by the subsystem or pathway that their identifiers have in BiGG, VMH, KEGG or MetaCyc, so a group may be only a fragment of its pathway.

1. ATP:CMP phosphotransferase (rxn00364_c0), EC 2.7.4.14, 2.7.4.25
   ATP + CMP + H+ <=> ADP + CDP  (cytosol_0)
   Genes: fig|266.10.peg.3844

2. 2'-Deoxycytidine diphosphate:oxidized-thioredoxin 2'-oxidoreductase (rxn06076_c0), EC 1.17.4.1
   CDP + trdrd => H2O + dCDP + trdox  (cytosol_0)
   Genes: fig|266.10.peg.2155 and fig|266.10.peg.2156 and fig|266.10.peg.2154

3. ATP dCDP phosphotransferase (rxn01673_c0), EC 2.7.4.6
   ATP + dCDP <=> ADP + dCTP  (cytosol_0)
   Genes: fig|266.10.peg.1603

4. dCTP aminohydrolase (rxn01672_c0), EC 3.5.4.13
   H2O + H+ + dCTP => NH3 + dUTP  (cytosol_0)
   Genes: fig|266.10.peg.1482

5. ATP dUDP phosphotransferase (rxn01678_c0), EC 2.7.4.6
   ATP + dUDP <=> ADP + dUTP  (cytosol_0)
   Genes: fig|266.10.peg.1603

6. dUTP nucleotidohydrolase (rxn01519_c0), EC 3.6.1.19, 3.6.1.23
   H2O + dUTP => PPi + 2 H+ + dUMP  (cytosol_0)
   Genes: fig|266.10.peg.1399 or fig|266.10.peg.1252

7. ATP:deoxyuridine 5'-phosphotransferase (rxn01518_c0), EC 2.7.1.21
   ATP + Deoxyuridine <=> ADP + H+ + dUMP  (cytosol_0)
   Genes: fig|266.10.peg.1605

8. dCTP aminohydrolase (dUMP-forming) (rxn05059_c0), EC 3.5.4.30
   2 H2O + dCTP <=> PPi + NH3 + H+ + dUMP  (cytosol_0)
   Genes: fig|266.10.peg.4999

9. ATP dUMP phosphotransferase (rxn01517_c0), EC 2.7.4.4, 2.7.4.9
   ATP + H+ + dUMP <=> ADP + dUDP  (cytosol_0)
   Genes: fig|266.10.peg.2068 or fig|266.10.peg.2007

10. 2 Deoxyuridine 5 monophosphate phosphohydrolase (rxn01521_c0), EC 3.1.3.5
   H2O + dUMP => Phosphate + Deoxyuridine  (cytosol_0)
   Genes: fig|266.10.peg.3723

11. deoxyuridine:orthophosphate 2-deoxy-D-ribosyltransferase (rxn01799_c0), EC 2.4.2.1, 2.4.2.23, 2.4.2.3
   Phosphate + Deoxyuridine <=> Uracil + deoxyribose-1-phosphate  (cytosol_0)
   Genes: fig|266.10.peg.1217

12. UMP diphosphate phospho alpha D ribosyltransferase (rxn00711_c0), EC 2.4.2.9
   Uracil + PRPP => PPi + H+ + UMP  (cytosol_0)
   Genes: unknown gene and fig|266.10.peg.4995

13. Uridine 5'-monophosphate phosphohydrolase (rxn00708_c0), EC 3.1.3.5
   H2O + UMP => Phosphate + Uridine  (cytosol_0)
   Genes: fig|266.10.peg.3723

14. ATP UMP phosphotransferase (rxn00119_c0), EC 2.7.4.14, 2.7.4.22, 2.7.4.4
   ATP + H+ + UMP <=> ADP + UDP  (cytosol_0)
   Genes: fig|266.10.peg.2068 or fig|266.10.peg.734 or fig|266.10.peg.2007

15. thymidine phosphate deoxy alpha D ribosyltransferase (rxn01146_c0), EC 2.4.2.2, 2.4.2.4
   Phosphate + Thymidine <=> Thymine + deoxyribose-1-phosphate  (cytosol_0)
   Genes: fig|266.10.peg.4998

16. 5 10 methylenetetrahydrofolate NADPH dUMP C methyltransferase (rxn04464_c0), EC 2.1.1.148
   5-10-Methylenetetrahydrofolate + FADH2 + dUMP => FAD + dTMP + Tetrahydrofolate + H+  (cytosol_0)
   Genes: unknown gene

17. Thymidylate 5'-phosphohydrolase (rxn01145_c0), EC 3.1.3.35, 3.1.3.5
   H2O + dTMP => Phosphate + Thymidine  (cytosol_0)
   Genes: fig|266.10.peg.3723

18. ATP:thymidine 5'-phosphotransferase (rxn01143_c0), EC 2.7.1.21
   ATP + Thymidine <=> ADP + H+ + dTMP  (cytosol_0)
   Genes: fig|266.10.peg.1605

19. ATP:dTMP phosphotransferase (rxn01513_c0), EC 2.7.4.12, 2.7.4.13, 2.7.4.9
   ATP + H+ + dTMP <=> ADP + dTDP  (cytosol_0)
   Genes: fig|266.10.peg.4338

20. ATP dTDP phosphotransferase (rxn01512_c0), EC 2.7.4.6
   ATP + dTDP <=> ADP + TTP  (cytosol_0)
   Genes: fig|266.10.peg.1603

21. ATP dCMP phosphotransferase (rxn01219_c0), EC 2.7.4.14, 2.7.4.25
   ATP + H+ + dCMP <=> ADP + dCDP  (cytosol_0)
   Genes: fig|266.10.peg.3844

22. NADPH oxidized thioredoxin oxidoreductase (rxn05289_c0), EC 1.6.4.5, 1.8.1.9
   NADPH + H+ + trdox <=> NADP + trdrd  (cytosol_0)
   Genes: fig|266.10.peg.5313 or fig|266.10.peg.1816 or fig|266.10.peg.4983 or fig|266.10.peg.1815 or fig|266.10.peg.1911

23. 2 Deoxyuridine 5 triphosphate oxydized thioredoxin 2 oxidoreductase (rxn05235_c0), EC 1.17.4.2
   CTP + trdrd => H2O + dCTP + trdox  (cytosol_0)
   Genes: fig|266.10.peg.5175

24. 2 Deoxyuridine 5 triphosphate oxydized thioredoxin 2 oxidoreductase (rxn05236_c0), EC 1.17.4.2
   UTP + trdrd => H2O + dUTP + trdox  (cytosol_0)
   Genes: fig|266.10.peg.5175

25. 2 Deoxyuridine 5 diphosphate oxidized thioredoxin 2 oxidoreductase (rxn06075_c0), EC 1.17.4.1
   UDP + trdrd => H2O + dUDP + trdox  (cytosol_0)
   Genes: fig|266.10.peg.2156 and fig|266.10.peg.2154 and fig|266.10.peg.2155

26. ATP CDP phosphotransferase (rxn00409_c0), EC 2.7.4.6
   ATP + CDP <=> ADP + CTP  (cytosol_0)
   Genes: fig|266.10.peg.1603

27. UTP:ammonia ligase(ADP-forming) (rxn00410_c0), EC 6.3.4.2
   ATP + NH3 + UTP <=> ADP + Phosphate + CTP + 2 H+  (cytosol_0)
   Genes: fig|266.10.peg.2811 or fig|266.10.peg.1244

28. CTP aminohydrolase (rxn00407_c0), EC 3.5.4.13
   H2O + CTP + H+ => NH3 + UTP  (cytosol_0)
   Genes: fig|266.10.peg.1482

29. UTP L glutamine amido ligase ADP forming (rxn00412_c0), EC 6.3.4.2
   H2O + ATP + L-Glutamine + UTP => ADP + Phosphate + L-Glutamate + CTP + 2 H+  (cytosol_0)
   Genes: fig|266.10.peg.2811 or fig|266.10.peg.1244

30. ATP UDP phosphotransferase (rxn00117_c0), EC 2.7.4.6
   ATP + UDP <=> ADP + UTP  (cytosol_0)
   Genes: fig|266.10.peg.1603

31. 2'-Deoxycytidine 5'-monophosphate phosphohydrolase (rxn01218_c0), EC 3.1.3.-, 3.1.3.5
   H2O + dCMP => Phosphate + Deoxycytidine  (cytosol_0)
   Genes: fig|266.10.peg.3723

32. Deoxycytidine aminohydrolase (rxn01800_c0), EC 3.5.4.14, 3.5.4.5
   H2O + H+ + Deoxycytidine => NH3 + Deoxyuridine  (cytosol_0)
   Genes: fig|266.10.peg.4999 or fig|266.10.peg.4615 or fig|266.10.peg.2264 or fig|266.10.peg.3275 or fig|266.10.peg.102

33. Cytosine aminohydrolase (rxn00717_c0), EC 3.5.4.1
   H2O + H+ + Cytosine => NH3 + Uracil  (cytosol_0)
   Genes: fig|266.10.peg.4011

34. (S)-Dihydroorotate amidohydrolase (rxn01465_c0), EC 3.5.2.3
   H2O + S-Dihydroorotate <=> H+ + N-Carbamoyl-L-aspartate  (cytosol_0)
   Genes: fig|266.10.peg.2327 or fig|266.10.peg.3625 or fig|266.10.peg.4260

35. 2',3'-Cyclic CMP 3'-nucleotidohydrolase (rxn02762_c0), EC 3.1.4.16
   H2O + 2',3'-Cyclic CMP => H+ + 3'-CMP  (cytosol_0)
   Genes: fig|266.10.peg.1537

36. Cytidine-5'-monophosphate phosphohydrolase (rxn00363_c0), EC 3.1.3.5, 3.1.3.91
   H2O + CMP => Phosphate + Cytidine  (cytosol_0)
   Genes: fig|266.10.peg.3723

37. ITP:cytidine 5'-phosphotransferase (rxn00707_c0), EC 2.7.1.48
   ITP + Cytidine <=> CMP + H+ + IDP  (cytosol_0)
   Genes: fig|266.10.peg.3844

38. Cytidine aminohydrolase (rxn01368_c0), EC 3.5.4.5
   H2O + H+ + Cytidine => NH3 + Uridine  (cytosol_0)
   Genes: fig|266.10.peg.4999 or fig|266.10.peg.4615 or fig|266.10.peg.2264 or fig|266.10.peg.3275 or fig|266.10.peg.102

39. 2',3'-Cyclic UMP 3'-nucleotidohydrolase (rxn02522_c0), EC 3.1.4.16
   H2O + 2',3'-Cyclic UMP => H+ + 3'-UMP  (cytosol_0)
   Genes: fig|266.10.peg.1537

40. 5-Methylcytosine aminohydrolase (rxn01025_c0), EC 3.5.4.1
   H2O + H+ + 5-Methylcytosine => NH3 + Thymine  (cytosol_0)
   Genes: fig|266.10.peg.4011

41. P1 P4 bis5 uridyl tetraphosphate uridylohydrolase (rxn00714_c0), EC 3.6.1.17
   H2O + UppppU => UTP + H+ + UMP  (cytosol_0)
   Genes: fig|266.10.peg.1492

42. hydrogen carbonate L glutamine amido ligase ADP forming carbamate phosphorylating (rxn00414_c0), EC 6.3.5.5
   H2O + 2 ATP + L-Glutamine + H2CO3 => 2 ADP + Phosphate + L-Glutamate + 2 H+ + Carbamoylphosphate  (cytosol_0)
   Genes: fig|266.10.peg.1468 and fig|266.10.peg.4939

43. Carbamoyl-phosphate:L-aspartate carbamoyltransferase (rxn01018_c0), EC 2.1.3.2
   L-Aspartate + Carbamoylphosphate => Phosphate + H+ + N-Carbamoyl-L-aspartate  (cytosol_0)
   Genes: fig|266.10.peg.2326

44. 5,6-Dihydrouracil amidohydrolase (rxn01626_c0), EC 3.5.2.2
   H2O + Hydrouracil => H+ + 3-Ureidopropanoate  (cytosol_0)
   Genes: fig|266.10.peg.297 or fig|266.10.peg.3502

45. N-Carbamoyl-beta-alanine amidohydrolase (rxn00654_c0), EC 3.5.1.6
   H2O + 2 H+ + 3-Ureidopropanoate => CO2 + NH3 + beta-Alanine  (cytosol_0)
   Genes: fig|266.10.peg.3416 or fig|266.10.peg.298

46. 5,6-Dihydrothymine amidohydrolase (rxn02190_c0), EC 3.5.2.2
   H2O + Dihydrothymine => H+ + 3-Ureidoisobutyrate  (cytosol_0)
   Genes: fig|266.10.peg.297 or fig|266.10.peg.3502

47. 3-Ureidoisobutyrate amidohydrolase (rxn03188_c0), EC 3.5.1.6
   H2O + 2 H+ + 3-Ureidoisobutyrate => CO2 + NH3 + 3-Aminoisobutanoate  (cytosol_0)
   Genes: fig|266.10.peg.298 or fig|266.10.peg.3416

48. (S)-dihydroorotate:NAD+ oxidoreductase (rxn01361_c0), EC 1.3.1.14, 1.3.3.2
   NAD + S-Dihydroorotate <=> NADH + H+ + Orotate  (cytosol_0)

49. Orotidine 5 phosphate diphosphate phospho alpha D ribosyl transferase (rxn01362_c0), EC 2.4.2.10
   PRPP + Orotate => PPi + H+ + Orotidylic acid  (cytosol_0)
   Genes: fig|266.10.peg.3626 or fig|266.10.peg.2010

50. orotidine 5 phosphate carboxy lyase UMP forming (rxn00710_c0), EC 4.1.1.23
   H+ + Orotidylic acid => CO2 + UMP  (cytosol_0)
   Genes: fig|266.10.peg.2657

Genes: fig|266.10.peg.3844, fig|266.10.peg.1603, fig|266.10.peg.3416, fig|266.10.peg.298, fig|266.10.peg.3723, fig|266.10.peg.5175, fig|266.10.peg.2657, fig|266.10.peg.4011, fig|266.10.peg.3626, fig|266.10.peg.2010, fig|266.10.peg.2327, fig|266.10.peg.3625, fig|266.10.peg.4260, fig|266.10.peg.1537, fig|266.10.peg.4998, fig|266.10.peg.1605, fig|266.10.peg.4995, fig|266.10.peg.2811, fig|266.10.peg.1244, fig|266.10.peg.2326, fig|266.10.peg.1492, fig|266.10.peg.1482, fig|266.10.peg.1468, fig|266.10.peg.4939, fig|266.10.peg.4999, fig|266.10.peg.2068, fig|266.10.peg.2007, fig|266.10.peg.4615, fig|266.10.peg.2264, fig|266.10.peg.3275, fig|266.10.peg.102, fig|266.10.peg.297, fig|266.10.peg.3502, fig|266.10.peg.2155, fig|266.10.peg.2156, fig|266.10.peg.2154, fig|266.10.peg.734, fig|266.10.peg.1217, fig|266.10.peg.1399, fig|266.10.peg.1252, fig|266.10.peg.4338, fig|266.10.peg.5313, fig|266.10.peg.1816, fig|266.10.peg.4983, fig|266.10.peg.1815, fig|266.10.peg.1911